Cardiolipin Biosynthesis CL(10:0/15:0/15:0/26:0) (SMP0003965, PW004763)

Organism: Saccharomyces cerevisiae
Category: Metabolite Pathway / Metabolic

Description
The biosynthesis of cardiolipin (CL) begins in the endoplasmic reticulum. Glycerone phosphate interacts with an NADPH resulting in the release of NADP and glycerol 3-phosphate. Glycerol 3-phosphate reacts with glycerol-3-phosphate O-acyltransferase resulting in the release of 1-acyl-sn-glycerol 3-phosphate (lysophosphatidic acid or LysoPA). The resulting compound reacts with an acyl-CoA via lysophosphatidate acyltransferase, resulting in the release of a phosphatidic acid (PA or 1,2-diacyl-sn-glycerol 3-phosphate). Phosphatidic acid is transported to the mitochondrial outer membrane. Once in, it gets transported into the mitochondrial inner membrane. The phosphatidic acid reacts with cytidine triphosphate through a phosphatidate cytidyltransferase resulting in the release of a CDP-diacylglycerol (CDP-DG). The resulting compound reacts with a glycerol 3-phosphate through a CDP-diacylglycerol-glycerol-3-phosphate 3-phosphatidyltransferase resulting in the release of cytidine monophosphate and phosphatidylglycerophosphate (PGP). PGP reacts with phosphatidylglycerophosphatase GEP4 resulting in the release of phosphatidylglycerol (PG). PG reacts with a CDP-DG through a cardiolipin synthase resulting in the release of CL and cytidine monophosphate. Cardiolipin remodelling begins with the removal of an acyl chain to form 1-monolysocardiolipin (1-MLCL) via the lipase Cld1p. This is followed by the enzyme Taz1p transferring an acyl chain from a phospholipid (e.g. phosphatidylcholine) to reform cardiolipin.

Reactions
1. Hydrogen Ion + Glycerone phosphate + NADPH => NADP + Glycerol 3-phosphate
2. (2E)-Hexadecenoyl-CoA + Glycerol 3-phosphate => Coenzyme A + 1-palmitoylglycerol 3-phosphate; catalysed by Glycerol-3-phosphate O-acyltransferase (GPT2, SCT1)
3. Palmityl-CoA + 1-palmitoylglycerol 3-phosphate => Coenzyme A + PA(10:0/15:0); catalysed by oleoyl-CoA: lysophosphatidate acyltransferase (LOA1, ALE1, TGL4, SLC1, TGL5)
4. Transport: PA(10:0/15:0) [Endoplasmic Reticulum] => PA(10:0/15:0) [Mitochondrial Outer Membrane]; transporter: ERMES COMPLEX (MMM1, MDM12, MDM10, MDM34)
5. Transport: PA(10:0/15:0) [Mitochondrial Outer Membrane] => PA(10:0/15:0) [Inner Membrane]; transporter: Ups1/Mdm35p heterodimer (UPS1, MDM35)
6. PA(10:0/15:0) + Cytidine triphosphate + Hydrogen Ion => CDP-DG(10:0/15:0) + Pyrophosphate; catalysed by Phosphatidate cytidylyltransferase (CDS1, TAM41); EC 2.7.7.41
7. CDP-DG(10:0/15:0) + Glycerol 3-phosphate => Cytidine monophosphate + PGP(16:0/16:0) + Hydrogen Ion; catalysed by CDP-diacylglycerol--glycerol-3-phosphate 3-phosphatidyltransferase (PGS1); EC 2.7.8.5
8. Water + PGP(16:0/16:0) => PG(16:0/16:0) + Phosphate; catalysed by Phosphatidylglycerophosphatase GEP4, mitochondrial (GEP4); EC 3.1.3.27
9. PG(16:0/16:0) + CDP-DG(15:0/26:0) => Cytidine monophosphate + Hydrogen Ion + CL(10:0/15:0/15:0/26:0); catalysed by Cardiolipin synthase (CMP-forming) (CRD1); EC 2.7.8.41
10. CL(10:0/15:0/15:0/26:0) => CL(10:0/15:0/15:0/26:0) (the change is not specified)
11. CL(10:0/15:0/15:0/26:0) => 1-MLCL(0:0/15:0/15:0/26:0); catalysed by lipase Cldp1 (CENPK1137D_3078)
12. 1-MLCL(0:0/15:0/15:0/26:0) => 2-MLCL(15:0/15:0/26:0/0:0)
13. 2-MLCL(15:0/15:0/26:0/0:0) => 2-MLCL(15:0/15:0/26:0/0:0) (the change is not specified)
14. 2-MLCL(15:0/15:0/26:0/0:0) => CL(10:0/15:0/15:0/26:0); catalysed by transacylase Taz1p (CENPK1137D_1833)

Proteins
Glycerol-3-phosphate O-acyltransferase 2 (GPT2, P36148); Glycerol-3-phosphate O-acyltransferase 1 (SCT1, P32784); acyl-CoA:lyso-phospholipid acyltransferase (ALE1, Q08548); Probable 1-acyl-sn-glycerol-3-phosphate acyltransferase (SLC1, P33333); Lipase 4 (TGL4, P36165); Lysophosphatidic acid:oleoyl-CoA acyltransferase 1 (LOA1, Q06508); Lipase 5 (TGL5, Q12043); CDP-diacylglycerol--glycerol-3-phosphate 3-phosphatidyltransferase (PGS1, P25578); Phosphatidate cytidylyltransferase, mitochondrial (TAM41, P53230); Phosphatidylglycerophosphatase GEP4, mitochondrial (GEP4, P38812); Protein UPS1, mitochondrial (UPS1, Q05776); Mitochondrial distribution and morphology protein 34 (MDM34, P53083); Phosphatidate cytidylyltransferase (CDS1, P38221); Mitochondrial distribution and morphology protein 35 (MDM35, O60200); Maintenance of mitochondrial morphology protein 1 (MMM1, P41800); Mitochondrial distribution and morphology protein 10 (MDM10, P18409); Mitochondrial distribution and morphology protein 12 (MDM12, Q92328); Cardiolipin synthase (CMP-forming) (CRD1, Q07560); lipase Cldp1 (CENPK1137D_3078, N1P9W4); transacylase Taz1p (CENPK1137D_1833, N1NWI7)

Metabolites
(2E)-Hexadecenoyl-CoA; 1-MLCL(0:0/15:0/15:0/26:0); 1-palmitoylglycerol 3-phosphate; 2-MLCL(15:0/15:0/26:0/0:0); CDP-DG(10:0/15:0); CDP-DG(15:0/26:0); CL(10:0/15:0/15:0/26:0); Coenzyme A; Cytidine monophosphate; Cytidine triphosphate; Glycerol 3-phosphate; Glycerone phosphate; Hydrogen Ion; NADP; NADPH; PA(10:0/15:0); PG(16:0/16:0); PGP(16:0/16:0); Palmityl-CoA; Phosphate; Pyrophosphate; Water

References
PMID 8196651, PMID 7961476, PMID 15210723, PMID 7476212, PMID 8789261, PMID 9169874, PMID 11544256, PMID 8196765, PMID 24374639, PMID 7608137, PMID 1332308, PMID 8972579, PMID 8203164